m9-EX_glc_e:3.72-EX_fru_e:0.66Context_Model (extrevaro/e-merlin): Nitrogen metabolism
Organism: Pseudomonas putida KT2440
7 reactions and 7 genes.
The model file names no subsystems; reactions are grouped by the subsystem or pathway that their identifiers have in BiGG, VMH, KEGG or MetaCyc, so a group may be only a fragment of its pathway.

1. Allantoinase, EC 3.5.2.5
   Allantoin + H2O => Allantoate + H+  (cytosol)
   Genes: PP_4286

2. Carbamate kinase, EC 2.7.2.2
   ATP C10H12N5O13P3 + CO2 + Ammonium <=> ADP C10H12N5O10P2 + Carbamoyl phosphate + 2 H+  (cytosol)
   Genes: PP_0999

3. Carboxylic acid dissociation
   CO2 + H2O <=> Carbonic acid  (cytosol)
   Genes: PP_0100

4. Nitrate reductase (NADH), EC 1.7.1.1, 1.7.1.2
   H+ + Nitrate + NADH => H2O + Nitrite + NAD+  (cytosol)
   Genes: PP_1703

5. Ureidoglycolate hydrolase, EC 3.5.1.116, 3.5.3.19
   2 H+ + H2O + (-)-Ureidoglycolate => CO2 + Glyoxylate + 2 Ammonium  (cytosol)
   Genes: PP_4288

6. Agmatine deaminase, EC 3.5.3.12
   Agmatine + H2O => N-Carbamoylputrescine + H+ + Ammonium  (cytosol)
   Genes: PP_0266

7. N-carbamoylputrescine amidohydrolase
   N-Carbamoylputrescine + 2 H+ + 2 H2O => Bicarbonate + Ammonium + Putrescine  (cytosol)
   Genes: PP_5340